A KEGG organism pathway
Organism: Salmonella enterica subsp. enterica serovar Typhimurium UK-1 (Prokaryotes > Bacteria > Enterobacteria > Salmonella) (part 5 of 10)
Projected from a reference pathway through KEGG orthologs, so not all of it need apply to this organism.

Reaction sequence 53
(4) ADP <=> ATP. ATP + NDP <=> ADP + Nucleoside triphosphate (R00331, EC 2.7.4.6). Catalysed by nucleoside-diphosphate kinase: ndk.

Reaction sequence 54
(1) L-Arginine <=> Agmatine. L-Arginine <=> Agmatine + CO2 (R00566, EC 4.1.1.19). Catalysed by arginine decarboxylase: adi (STMUK_4281); arginine decarboxylase: speA (STMUK_3074).
(2) Agmatine <=> Putrescine. Agmatine + H2O <=> Putrescine + Urea (R01157, EC 3.5.3.11). Catalysed by agmatinase: speB (STMUK_3066).
(3) New starting compound: S-Adenosyl-L-methionine <=> S-Adenosylmethioninamine. S-Adenosyl-L-methionine + H+ <=> S-Adenosylmethioninamine + CO2 (R00178, EC 4.1.1.50). Catalysed by S-adenosylmethionine decarboxylase: speD (STMUK_0167).
(4) S-Adenosylmethioninamine + Putrescine <=> Spermidine. S-Adenosylmethioninamine + Putrescine <=> 5'-Methylthioadenosine + Spermidine (R01920, EC 2.5.1.16). Catalysed by spermidine synthase: speE (STMUK_0168).

Reaction sequence 55
(1) D-Ribulose 5-phosphate <=> D-Arabinose 5-phosphate. D-Arabinose 5-phosphate <=> D-Ribulose 5-phosphate (R01530, EC 5.3.1.13). Catalysed by arabinose-5-phosphate isomerase: yrbH (STMUK_3301).
(2) D-Arabinose 5-phosphate <=> 3-Deoxy-D-manno-octulosonate 8-phosphate. 3-Deoxy-D-manno-octulosonate 8-phosphate + Orthophosphate <=> Phosphoenolpyruvate + D-Arabinose 5-phosphate + H2O (R03254, EC 2.5.1.55). Catalysed by 2-dehydro-3-deoxyphosphooctonate aldolase (KDO 8-P synthase): kdsA (STMUK_1744).
(3) 3-Deoxy-D-manno-octulosonate 8-phosphate <=> 3-Deoxy-D-manno-octulosonate. 3-Deoxy-D-manno-octulosonate 8-phosphate + H2O <=> 3-Deoxy-D-manno-octulosonate + Orthophosphate (R03350, EC 3.1.3.45). Catalysed by 3-deoxy-D-manno-octulosonate 8-phosphate phosphatase (KDO 8-P phosphatase): yrbI (STMUK_3302).
(4) 3-Deoxy-D-manno-octulosonate <=> CMP-3-deoxy-D-manno-octulosonate. CTP + 3-Deoxy-D-manno-octulosonate <=> Diphosphate + CMP-3-deoxy-D-manno-octulosonate (R03351, EC 2.7.7.38). Catalysed by 3-deoxy-manno-octulosonate cytidylyltransferase (CMP-KDO synthetase): kdsB (STMUK_0954).

Reaction sequence 56
(1) D-Ribulose 5-phosphate + Formaldehyde <=> D-arabino-Hex-3-ulose 6-phosphate (R05338, EC 4.1.2.43). Catalysed by 3-hexulose-6-phosphate synthase: STMUK_2743.
(2) D-arabino-Hex-3-ulose 6-phosphate <=> D-Fructose 6-phosphate (R05339, EC 5.3.1.27). Catalysed by 6-phospho-3-hexuloisomerase: STMUK_2744.
(3) D-Fructose 6-phosphate <=> D-Fructose 1,6-bisphosphate. Reaction R00756 (pfkA, pfkB), as in step 3 of reaction sequence 11.
(4) D-Fructose 1,6-bisphosphate <=> D-Glyceraldehyde 3-phosphate. Reaction R01068 (fba, fbaB), as in step 4 of reaction sequence 11.

Reaction sequence 57 (genes listed for only part of it)
(1) L-Histidine <=> Urocanate. L-Histidine <=> Urocanate + Ammonia (R01168, EC 4.3.1.3). Catalysed by histidine ammonia-lyase: hutH (STMUK_0796).
(2) Urocanate <=> 4-Imidazolone-5-propanoate. 4-Imidazolone-5-propanoate <=> Urocanate + H2O (R02914, EC 4.2.1.49). Catalysed by urocanate hydratase: STMUK_0795.
(3) 4-Imidazolone-5-propanoate <=> N-Formimino-L-glutamate. 4-Imidazolone-5-propanoate + H2O <=> N-Formimino-L-glutamate (R02288, EC 3.5.2.7). Catalysed by imidazolonepropionase: hutI (STMUK_0792).
(4) N-Formimino-L-glutamate <=> N-Formyl-L-glutamate. Reaction R02286. No gene is listed for this step.
(5) N-Formyl-L-glutamate <=> L-Glutamate. Reaction R00525. No gene is listed for this step.
Alternative to steps 4-5: N-Formimino-L-glutamate <=> L-Glutamate. N-Formimino-L-glutamate + H2O <=> L-Glutamate + Formamide (R02285, EC 3.5.3.8). Catalysed by formiminoglutamase: hutG (STMUK_0793).

Reaction sequence 58
(1) Sulfate <=> Adenylyl sulfate. ATP + Sulfate <=> Diphosphate + Adenylyl sulfate (R00529, EC 2.7.7.4). Catalysed by sulfate adenylyltransferase subunit 1: cysN (STMUK_2923); sulfate adenylyltransferase subunit 2: cysD (STMUK_2924).
(2) Adenylyl sulfate <=> 3'-Phosphoadenylyl sulfate. ATP + Adenylyl sulfate <=> ADP + 3'-Phosphoadenylyl sulfate (R00509, EC 2.7.1.25). Catalysed by adenylylsulfate kinase: cysC (STMUK_2922).
(3) 3'-Phosphoadenylyl sulfate <=> Sulfite. Thioredoxin + 3'-Phosphoadenylyl sulfate <=> Thioredoxin disulfide + Sulfite + Adenosine 3',5'-bisphosphate (R02021, EC 1.8.4.8). Catalysed by phosphoadenosine phosphosulfate reductase: cysH (STMUK_2935).
(4) Sulfite <=> Hydrogen sulfide. Hydrogen sulfide + 3 NADP+ + 3 H2O <=> Sulfite + 3 NADPH + 3 H+ (R00858, EC 1.8.1.2). Catalysed by sulfite reductase (NADPH) flavoprotein alpha-component: cysJ (STMUK_2937); sulfite reductase (NADPH) hemoprotein beta-component: cysI (STMUK_2936); anaerobic sulfite reductase subunit C: asrC (STMUK_2582); anaerobic sulfite reductase subunit A: asrA (STMUK_2580); anaerobic sulfite reductase subunit B: asrB (STMUK_2581).

Reaction sequence 59
(1) Glycine + Lipoylprotein <=> [Protein]-S8-aminomethyldihydrolipoyllysine + CO2 (R03425, EC 1.4.4.2). Catalysed by glycine cleavage system P protein (glycine dehydrogenase): gcvP (STMUK_3041).
(2) [Protein]-S8-aminomethyldihydrolipoyllysine + Tetrahydrofolate <=> Dihydrolipoylprotein + 5,10-Methylenetetrahydrofolate + Ammonia (R04125, EC 2.1.2.10). Catalysed by glycine cleavage system T protein (aminomethyltransferase): gcvT (STMUK_3043).
(3) Dihydrolipoylprotein <=> Lipoylprotein. Dihydrolipoylprotein + NAD+ <=> Lipoylprotein + NADH + H+ (R03815, EC 1.8.1.4). Catalysed by dihydrolipoyl dehydrogenase: lpdA.
(4) From the substrate of step 2: Glycine + Tetrahydrofolate <=> Ammonia + 5,10-Methylenetetrahydrofolate. Glycine + Tetrahydrofolate + NAD+ <=> 5,10-Methylenetetrahydrofolate + Ammonia + CO2 + NADH + H+ (R01221, EC 1.4.1.27). Catalysed by glycine cleavage system P protein (glycine dehydrogenase): gcvP; dihydrolipoyl dehydrogenase: lpdA; glycine cleavage system T protein (aminomethyltransferase): gcvT; glycine cleavage system H protein: gcvH (STMUK_3042).

Reaction sequence 60
(1) D-Galactose <=> alpha-D-Galactose (R10619, EC 5.1.3.3). Catalysed by aldose 1-epimerase: galM (STMUK_0778), yihR (STMUK_4003).
(2) alpha-D-Galactose <=> alpha-D-Galactose 1-phosphate. ATP + alpha-D-Galactose <=> ADP + alpha-D-Galactose 1-phosphate (R01092, EC 2.7.1.6). Catalysed by galactokinase: galK (STMUK_0779).
(3) alpha-D-Galactose 1-phosphate + UDP-glucose <=> UDP-alpha-D-galactose + D-Glucose 1-phosphate. UDP-glucose + alpha-D-Galactose 1-phosphate <=> D-Glucose 1-phosphate + UDP-alpha-D-galactose (R00955, EC 2.7.7.12). Catalysed by UDPglucose--hexose-1-phosphate uridylyltransferase: galT (STMUK_0780).
(4) UDP-alpha-D-galactose <=> UDP-glucose. UDP-glucose <=> UDP-alpha-D-galactose (R00291, EC 5.1.3.2). Catalysed by UDP-glucose 4-epimerase: galE (STMUK_0781).

Reaction sequence 61
(1) 3-Methyl-2-oxobutanoic acid + Acetyl-CoA <=> alpha-Isopropylmalate. alpha-Isopropylmalate + CoA <=> Acetyl-CoA + 3-Methyl-2-oxobutanoic acid + H2O (R01213, EC 2.3.3.13). Catalysed by 2-isopropylmalate synthase: leuA (STMUK_0115).
(2) alpha-Isopropylmalate => (2R,3S)-3-Isopropylmalate. alpha-Isopropylmalate <=> 2-Isopropylmaleate + H2O (R03968, EC 4.2.1.33). Catalysed by 3-isopropylmalate/(R)-2-methylmalate dehydratase large subunit: leuC (STMUK_0113), STMUK_0335; 3-isopropylmalate/(R)-2-methylmalate dehydratase small subunit: leuD (STMUK_0112), STMUK_0336. Then: (2R,3S)-3-Isopropylmalate <=> 2-Isopropylmaleate + H2O (R04001, EC 4.2.1.33). Catalysed by 3-isopropylmalate/(R)-2-methylmalate dehydratase large subunit: leuC, STMUK_0335; 3-isopropylmalate/(R)-2-methylmalate dehydratase small subunit: leuD, STMUK_0336.
(3) (2R,3S)-3-Isopropylmalate <=> 4-Methyl-2-oxopentanoate. (2R,3S)-3-Isopropylmalate + NAD+ <=> (2S)-2-Isopropyl-3-oxosuccinate + NADH + H+ (R04426, EC 1.1.1.85). Catalysed by 3-isopropylmalate dehydrogenase: leuB (STMUK_0114). Then: 4-Methyl-2-oxopentanoate + CO2 <=> (2S)-2-Isopropyl-3-oxosuccinate (R01652). Non-enzymatic.

Reaction sequence 62 (genes listed for only part of it)
(1) Acetyl-CoA <=> Malonyl-CoA. ATP + Acetyl-CoA + HCO3- <=> ADP + Orthophosphate + Malonyl-CoA (R00742, EC 6.4.1.2). Catalysed by acetyl-CoA carboxylase, biotin carboxylase subunit: accC (STMUK_3366); acetyl-CoA carboxylase carboxyl transferase subunit alpha: accA (STMUK_0234); acetyl-CoA carboxylase carboxyl transferase subunit beta: accD (STMUK_2396); acetyl-CoA carboxylase biotin carboxyl carrier protein: accB (STMUK_3365).
(2) Malonyl-CoA <=> Malonyl-[acyl-carrier protein]. Malonyl-CoA + Acyl-carrier protein <=> CoA + Malonyl-[acyl-carrier protein] (R01626, EC 2.3.1.39). Catalysed by [acyl-carrier-protein] S-malonyltransferase: fabD (STMUK_1162).
(3) From the substrate of step 1: Acetyl-CoA <=> Acetyl-[acyl-carrier protein]. Reaction R01624. No gene is listed for this step.
(4) Acetyl-[acyl-carrier protein] + Malonyl-[acyl-carrier protein] <=> Acetoacetyl-[acp]. Reaction R04355 (fabB, fabF), as in step 1 of reaction sequence 1.
Alternative to steps 3-4: Acetyl-CoA + Malonyl-[acyl-carrier protein] <=> Acetoacetyl-[acp]. Acetyl-CoA + Malonyl-[acyl-carrier protein] <=> Acetoacetyl-[acp] + CoA + CO2 (R10707, EC 2.3.1.180). Catalysed by 3-oxoacyl-[acyl-carrier-protein] synthase III: fabH (STMUK_1161).

Reaction sequence 63
(1) Pyruvate + Thiamin diphosphate => 2-(alpha-Hydroxyethyl)thiamine diphosphate. Pyruvate + Thiamin diphosphate <=> 2-(alpha-Hydroxyethyl)thiamine diphosphate + CO2 (R00014, EC 1.2.4.1, 2.2.1.6). Catalysed by pyruvate dehydrogenase E1 component: aceE (STMUK_0154); acetolactate synthase I/II/III large subunit: ilvI, ilvB, ilvG; acetolactate synthase I/III small subunit: ilvH, ilvN; acetolactate synthase II small subunit: ilvM.
(2) 2-(alpha-Hydroxyethyl)thiamine diphosphate + Enzyme N6-(lipoyl)lysine <=> [Dihydrolipoyllysine-residue acetyltransferase] S-acetyldihydrolipoyllysine + Thiamin diphosphate (R03270, EC 1.2.4.1). Catalysed by pyruvate dehydrogenase E1 component: aceE.
(3) [Dihydrolipoyllysine-residue acetyltransferase] S-acetyldihydrolipoyllysine => Acetyl-CoA + Enzyme N6-(dihydrolipoyl)lysine. Acetyl-CoA + Enzyme N6-(dihydrolipoyl)lysine <=> CoA + [Dihydrolipoyllysine-residue acetyltransferase] S-acetyldihydrolipoyllysine (R02569, EC 2.3.1.12). Catalysed by pyruvate dehydrogenase E2 component (dihydrolipoyllysine-residue acetyltransferase): aceF (STMUK_0155).
Alternative to steps 1-3: Pyruvate <=> Acetyl-CoA. Pyruvate + CoA + NAD+ <=> Acetyl-CoA + CO2 + NADH + H+ (R00209, EC 1.2.1.104). Catalysed by pyruvate dehydrogenase E1 component: aceE; dihydrolipoyl dehydrogenase: lpdA; pyruvate dehydrogenase E2 component (dihydrolipoyllysine-residue acetyltransferase): aceF. Alternatively: 2 Reduced ferredoxin + Acetyl-CoA + CO2 + 2 H+ <=> 2 Oxidized ferredoxin + Pyruvate + CoA (R01196, EC 1.2.7.1). Catalysed by pyruvate-ferredoxin/flavodoxin oxidoreductase: nifJ (STMUK_1620). Alternatively: Pyruvate + CoA + Oxidized flavodoxin <=> Acetyl-CoA + CO2 + Reduced flavodoxin (R10866, EC 1.2.8.1). Catalysed by pyruvate-ferredoxin/flavodoxin oxidoreductase: nifJ.
(4) Enzyme N6-(dihydrolipoyl)lysine <=> Enzyme N6-(lipoyl)lysine. Reaction R07618 (lpdA), as in step 6 of reaction sequence 6.

Reaction sequence 64
(1) D-Glucose 1-phosphate <=> dTDP-glucose. dTTP + D-Glucose 1-phosphate <=> Diphosphate + dTDP-glucose (R02328, EC 2.7.7.24). Catalysed by glucose-1-phosphate thymidylyltransferase: rfbA (STMUK_2125).
(2) dTDP-glucose <=> dTDP-4-oxo-6-deoxy-D-glucose. dTDP-glucose <=> dTDP-4-oxo-6-deoxy-D-glucose + H2O (R06513, EC 4.2.1.46). Catalysed by dTDP-glucose 4,6-dehydratase: rfbB (STMUK_2127), rffG (STMUK_3908).
(3) dTDP-4-oxo-6-deoxy-D-glucose <=> dTDP-4-dehydro-beta-L-rhamnose (R06514, EC 5.1.3.13). Catalysed by dTDP-4-dehydrorhamnose 3,5-epimerase: rfbC (STMUK_2124).
(4) dTDP-4-dehydro-beta-L-rhamnose <=> dTDP-L-rhamnose. dTDP-L-rhamnose + NADP+ <=> dTDP-4-dehydro-beta-L-rhamnose + NADPH + H+ (R02777, EC 1.1.1.133). Catalysed by dTDP-4-dehydrorhamnose reductase: rfbD (STMUK_2126).

Reaction sequence 65
(1) Octanoyl-[acp] <=> [Lipoyl-carrier protein E2]-N6-octanoyl-L-lysine. Octanoyl-[acp] + Lipoyl-carrier protein E2 <=> [Lipoyl-carrier protein E2]-N6-octanoyl-L-lysine + Acyl-carrier protein (R12427, EC 2.3.1.181). Catalysed by lipoyl(octanoyl) transferase: lipB (STMUK_0640).
(2) [Lipoyl-carrier protein E2]-N6-octanoyl-L-lysine <=> Enzyme N6-(dihydrolipoyl)lysine. [Lipoyl-carrier protein E2]-N6-octanoyl-L-lysine + [Fe-S] cluster scaffold protein carrying a [4Fe-4S]2+ cluster + 2 S-Adenosyl-L-methionine + 2 Reduced [2Fe-2S] ferredoxin + 8 H+ <=> Enzyme N6-(dihydrolipoyl)lysine + [Fe-S] cluster scaffold protein + 2 Hydrogen sulfide + 4 Fe2+ + 2 L-Methionine + 2 5'-Deoxyadenosine + 2 Oxidized [2Fe-2S] ferredoxin (R12423, EC 2.8.1.8). Catalysed by lipoyl synthase: lipA (STMUK_0638).
(3) From the substrate of step 1: Octanoyl-[acp] <=> [Glycine cleavage system H]-N6-octanoyl-L-lysine. Octanoyl-[acp] + Glycine cleavage system H <=> [Glycine cleavage system H]-N6-octanoyl-L-lysine + Acyl-carrier protein (R12428, EC 2.3.1.181). Catalysed by lipoyl(octanoyl) transferase: lipB.
(4) [Glycine cleavage system H]-N6-octanoyl-L-lysine <=> Dihydrolipoylprotein. [Glycine cleavage system H]-N6-octanoyl-L-lysine + [Fe-S] cluster scaffold protein carrying a [4Fe-4S]2+ cluster + 2 S-Adenosyl-L-methionine + 2 Reduced [2Fe-2S] ferredoxin + 8 H+ <=> Dihydrolipoylprotein + [Fe-S] cluster scaffold protein + 2 Hydrogen sulfide + 4 Fe2+ + 2 L-Methionine + 2 5'-Deoxyadenosine + 2 Oxidized [2Fe-2S] ferredoxin (R12424, EC 2.8.1.8). Catalysed by lipoyl synthase: lipA.

Reaction sequence 66
(1) 5-(2-Hydroxyethyl)-4-methylthiazole <=> 4-Methyl-5-(2-phosphooxyethyl)thiazole. ATP + 5-(2-Hydroxyethyl)-4-methylthiazole <=> ADP + 4-Methyl-5-(2-phosphooxyethyl)thiazole (R04448, EC 2.7.1.50). Catalysed by hydroxyethylthiazole kinase: thiM (STMUK_2176).
(2) New starting compound: 4-Amino-5-hydroxymethyl-2-methylpyrimidine <=> 4-Amino-2-methyl-5-(phosphooxymethyl)pyrimidine. ATP + 4-Amino-5-hydroxymethyl-2-methylpyrimidine <=> ADP + 4-Amino-2-methyl-5-(phosphooxymethyl)pyrimidine (R03471, EC 2.7.1.49). Catalysed by hydroxymethylpyrimidine/phosphomethylpyrimidine kinase: thiD.
(3) 4-Amino-2-methyl-5-(phosphooxymethyl)pyrimidine <=> 4-Amino-5-hydroxymethyl-2-methylpyrimidine diphosphate. Reaction R04509 (thiD), as in step 7 of reaction sequence 20.
(4) 4-Amino-5-hydroxymethyl-2-methylpyrimidine diphosphate + 4-Methyl-5-(2-phosphooxyethyl)thiazole <=> Thiamin monophosphate. 4-Amino-5-hydroxymethyl-2-methylpyrimidine diphosphate + 4-Methyl-5-(2-phosphooxyethyl)thiazole <=> Diphosphate + Thiamin monophosphate (R03223, EC 2.5.1.3). Catalysed by thiamine-phosphate pyrophosphorylase: thiE.

Reaction sequence 67
(1) D-Glucose 1-phosphate <=> dTDP-glucose. Reaction R02328 (rfbA), as in step 1 of reaction sequence 64.
(2) dTDP-glucose <=> dTDP-4-oxo-6-deoxy-D-glucose. Reaction R06513 (rfbB, rffG), as in step 2 of reaction sequence 64.
(3) dTDP-4-oxo-6-deoxy-D-glucose <=> dTDP-4-amino-4,6-dideoxy-D-galactose. dTDP-4-amino-4,6-dideoxy-D-galactose + 2-Oxoglutarate <=> dTDP-4-oxo-6-deoxy-D-glucose + L-Glutamate (R04438, EC 2.6.1.59). Catalysed by dTDP-4-amino-4,6-dideoxygalactose transaminase: wecE (STMUK_3911).
(4) dTDP-4-amino-4,6-dideoxy-D-galactose <=> dTDP-4-acetamido-4,6-dideoxy-alpha-D-galactose. Acetyl-CoA + dTDP-4-amino-4,6-dideoxy-D-galactose <=> CoA + dTDP-4-acetamido-4,6-dideoxy-alpha-D-galactose (R10142, EC 2.3.1.210). Catalysed by dTDP-4-amino-4,6-dideoxy-D-galactose acyltransferase: wecD (STMUK_3910).

Reaction sequence 68
(1) 3-Phospho-D-glycerate <=> 3-Phosphonooxypyruvate. 3-Phospho-D-glycerate + NAD+ <=> 3-Phosphonooxypyruvate + NADH + H+ (R01513, EC 1.1.1.95). Catalysed by D-3-phosphoglycerate dehydrogenase / 2-oxoglutarate reductase: serA (STMUK_3050).
(2) 3-Phosphonooxypyruvate <=> O-Phospho-L-serine. O-Phospho-L-serine + 2-Oxoglutarate <=> 3-Phosphonooxypyruvate + L-Glutamate (R04173, EC 2.6.1.52). Catalysed by phosphoserine aminotransferase: serC.
(3) O-Phospho-L-serine <=> L-Serine. O-Phospho-L-serine + H2O <=> L-Serine + Orthophosphate (R00582, EC 3.1.3.3). Catalysed by phosphoserine phosphatase: serB (STMUK_4565).

Reaction sequence 69
(1) Chorismate <=> Prephenate (R01715, EC 5.4.99.5). Catalysed by chorismate mutase: STMUK_1236; chorismate mutase / prephenate dehydratase: pheA (STMUK_2702); chorismate mutase / prephenate dehydrogenase: tyrA (STMUK_2704).
(2) Prephenate <=> Phenylpyruvate. Prephenate <=> Phenylpyruvate + H2O + CO2 (R01373, EC 4.2.1.51). Catalysed by chorismate mutase / prephenate dehydratase: pheA.
(3) Phenylpyruvate <=> L-Phenylalanine. L-Phenylalanine + 2-Oxoglutarate <=> Phenylpyruvate + L-Glutamate (R00694, EC 2.6.1.1, 2.6.1.57, 2.6.1.9). Catalysed by aspartate aminotransferase: aspC (STMUK_0964); histidinol-phosphate aminotransferase: hisC; aromatic-amino-acid transaminase: tyrB (STMUK_4233).

Reaction sequence 70
(1) Chorismate <=> Prephenate. Reaction R01715 (STMUK_1236, pheA, tyrA), as in step 1 of reaction sequence 69.
(2) Prephenate <=> 3-(4-Hydroxyphenyl)pyruvate. Prephenate + NAD+ <=> 3-(4-Hydroxyphenyl)pyruvate + CO2 + NADH + H+ (R01728, EC 1.3.1.12). Catalysed by chorismate mutase / prephenate dehydrogenase: tyrA.
(3) 3-(4-Hydroxyphenyl)pyruvate <=> L-Tyrosine. L-Tyrosine + 2-Oxoglutarate <=> 3-(4-Hydroxyphenyl)pyruvate + L-Glutamate (R00734, EC 2.6.1.1, 2.6.1.57, 2.6.1.9). Catalysed by aspartate aminotransferase: aspC; histidinol-phosphate aminotransferase: hisC; aromatic-amino-acid transaminase: tyrB.

Reaction sequence 71
(1) L-Glutamate <=> L-Glutamyl 5-phosphate. ATP + L-Glutamate <=> ADP + L-Glutamyl 5-phosphate (R00239, EC 2.7.2.11). Catalysed by glutamate 5-kinase: proB (STMUK_0328).
(2) L-Glutamyl 5-phosphate <=> L-Glutamate 5-semialdehyde. L-Glutamate 5-semialdehyde + Orthophosphate + NADP+ <=> L-Glutamyl 5-phosphate + NADPH + H+ (R03313, EC 1.2.1.41). Catalysed by glutamate-5-semialdehyde dehydrogenase: proA (STMUK_0329).
(3) L-Glutamate 5-semialdehyde <=> (S)-1-Pyrroline-5-carboxylate. L-Glutamate 5-semialdehyde <=> (S)-1-Pyrroline-5-carboxylate + H2O (R03314). Non-enzymatic.
(4) (S)-1-Pyrroline-5-carboxylate <=> L-Proline. L-Proline + NADP+ <=> (S)-1-Pyrroline-5-carboxylate + NADPH + H+ (R01251, EC 1.5.1.2). Catalysed by pyrroline-5-carboxylate reductase: proC (STMUK_0392).

Reaction sequence 72
(1) alpha-D-Glucose <=> alpha-D-Glucose 6-phosphate. Reaction R01786 (glk), as in step 1 of reaction sequence 11.
(2) alpha-D-Glucose 6-phosphate <=> D-Glucose 1-phosphate. D-Glucose 1-phosphate <=> alpha-D-Glucose 6-phosphate (R00959, EC 5.4.2.2). Catalysed by phosphoglucomutase: pgm (STMUK_0703).
(3) D-Glucose 1-phosphate <=> UDP-glucose. UTP + D-Glucose 1-phosphate <=> Diphosphate + UDP-glucose (R00289, EC 2.7.7.9). Catalysed by UTP--glucose-1-phosphate uridylyltransferase: galU (STMUK_1725), galF (STMUK_2128).

Reaction sequence 73
(1) Phosphatidate <=> CDP-diacylglycerol. CTP + Phosphatidate <=> Diphosphate + CDP-diacylglycerol (R01799, EC 2.7.7.41). Catalysed by phosphatidate cytidylyltransferase: cdsA (STMUK_0224).
(2) CDP-diacylglycerol <=> Phosphatidylserine. CDP-diacylglycerol + L-Serine <=> CMP + Phosphatidylserine (R01800, EC 2.7.8.8). Catalysed by CDP-diacylglycerol---serine O-phosphatidyltransferase: pssA (STMUK_2688).
(3) Phosphatidylserine <=> Phosphatidylethanolamine. Phosphatidylserine <=> Phosphatidylethanolamine + CO2 (R02055, EC 4.1.1.65). Catalysed by phosphatidylserine decarboxylase: psd (STMUK_4333).

Reaction sequence 74
(1) Carbamoyl phosphate + L-Ornithine <=> L-Citrulline. Carbamoyl phosphate + L-Ornithine <=> Orthophosphate + L-Citrulline (R01398, EC 2.1.3.3). Catalysed by ornithine carbamoyltransferase: STMUK_4451, argI (STMUK_4455).
(2) L-Citrulline + L-Aspartate <=> N-(L-Arginino)succinate. ATP + L-Citrulline + L-Aspartate <=> AMP + Diphosphate + N-(L-Arginino)succinate (R01954, EC 6.3.4.5). Catalysed by argininosuccinate synthase: argG (STMUK_3274).
(3) N-(L-Arginino)succinate <=> L-Arginine + Fumarate. N-(L-Arginino)succinate <=> Fumarate + L-Arginine (R01086, EC 4.3.2.1). Catalysed by argininosuccinate lyase: argH (STMUK_4108).

Reaction sequence 75
(1) 6-Sulfo-beta-D-quinovose <=> 6-Deoxy-6-sulfo-D-fructose (R10765, EC 5.3.1.31). Catalysed by sulfoquinovose isomerase: yihS (STMUK_4004).
(2) 6-Deoxy-6-sulfo-D-fructose <=> 6-Deoxy-6-sulfo-D-fructose 1-phosphate. ATP + 6-Deoxy-6-sulfo-D-fructose <=> ADP + 6-Deoxy-6-sulfo-D-fructose 1-phosphate (R10970, EC 2.7.1.184). Catalysed by sulfofructose kinase: yihV (STMUK_4007).
(3) 6-Deoxy-6-sulfo-D-fructose 1-phosphate <=> (2S)-3-Sulfolactaldehyde. 6-Deoxy-6-sulfo-D-fructose 1-phosphate <=> Glycerone phosphate + (2S)-3-Sulfolactaldehyde (R10760, EC 4.1.2.57). Catalysed by sulfofructosephosphate aldolase: yihT (STMUK_4005).
(4) (2S)-3-Sulfolactaldehyde <=> (2S)-2,3-Dihydroxypropane-1-sulfonate. (2S)-2,3-Dihydroxypropane-1-sulfonate + NAD+ <=> (2S)-3-Sulfolactaldehyde + NADH + H+ (R10719, EC 1.1.1.373). Catalysed by 4-hydroxybutyrate dehydrogenase / sulfolactaldehyde 3-reductase: yihU (STMUK_4006).

Reaction sequence 76
(1) D-Fructose 6-phosphate <=> D-Mannose 6-phosphate. D-Mannose 6-phosphate <=> D-Fructose 6-phosphate (R00772, EC 5.3.1.8). Catalysed by mannose-6-phosphate isomerase: manA (STMUK_1431).
(2) D-Mannose 6-phosphate <=> D-Mannose 1-phosphate (R01818, EC 5.4.2.8). Catalysed by phosphomannomutase: rfbK (STMUK_2113), cpsG (STMUK_2134).
(3) D-Mannose 1-phosphate <=> GDP-mannose. GTP + D-Mannose 1-phosphate <=> Diphosphate + GDP-mannose (R00885, EC 2.7.7.13). Catalysed by mannose-1-phosphate guanylyltransferase: rfbM (STMUK_2114), manC (STMUK_2135).

Reaction sequence 77
(1) L-Serine <=> O-Acetyl-L-serine. L-Serine + Acetyl-CoA <=> O-Acetyl-L-serine + CoA (R00586, EC 2.3.1.30). Catalysed by serine O-acetyltransferase: cysE (STMUK_3685).
(2) O-Acetyl-L-serine + Hydrogen sulfide <=> L-Cysteine. O-Acetyl-L-serine + Hydrogen sulfide <=> L-Cysteine + Acetate (R00897, EC 2.5.1.47). Catalysed by cysteine synthase: STMUK_0466, cysK (STMUK_2462).

Reaction sequence 78 (genes listed for only part of it)
(1) Dimethylallyl diphosphate + Isopentenyl diphosphate <=> Geranyl diphosphate. Dimethylallyl diphosphate + Isopentenyl diphosphate <=> Diphosphate + Geranyl diphosphate (R01658, EC 2.5.1.1). Catalysed by farnesyl diphosphate synthase: ispA (STMUK_0429).
(2) Geranyl diphosphate + Isopentenyl diphosphate <=> trans,trans-Farnesyl diphosphate. Geranyl diphosphate + Isopentenyl diphosphate <=> Diphosphate + trans,trans-Farnesyl diphosphate (R02003, EC 2.5.1.10). Catalysed by farnesyl diphosphate synthase: ispA.
(3) trans,trans-Farnesyl diphosphate + Isopentenyl diphosphate <=> Geranylgeranyl diphosphate. Reaction R02061. No gene is listed for this step.

Reaction sequence 79
(1) L-Glutamate <=> gamma-L-Glutamyl-L-cysteine. ATP + L-Glutamate + L-Cysteine <=> ADP + Orthophosphate + gamma-L-Glutamyl-L-cysteine (R00894, EC 6.3.2.2). Catalysed by glutamate---cysteine ligase: gshA (STMUK_2807); glutamate---cysteine ligase / carboxylate-amine ligase: ybdK (STMUK_0588).
(2) gamma-L-Glutamyl-L-cysteine <=> Glutathione. ATP + gamma-L-Glutamyl-L-cysteine + Glycine <=> ADP + Orthophosphate + Glutathione (R00497, EC 6.3.2.3). Catalysed by glutathione synthase: gshB (STMUK_3083).

Reaction sequence 80
(1) Acetyl-CoA <=> Acetyl phosphate. Acetyl-CoA + Orthophosphate <=> CoA + Acetyl phosphate (R00230, EC 2.3.1.8). Catalysed by phosphotransacetylase: eutD (STMUK_2498); phosphate acetyltransferase: pta (STMUK_2368).
(2) Acetyl phosphate <=> Acetate. ATP + Acetate <=> ADP + Acetyl phosphate (R00315, EC 2.7.2.1). Catalysed by acetate kinase: ackA (STMUK_2367).

Reaction sequence 81
(1) Starch <=> D-Glucose 1-phosphate. Starch + Orthophosphate <=> Amylose + D-Glucose 1-phosphate (R02111, EC 2.4.1.1). Catalysed by glycogen phosphorylase: malP (STMUK_3500), glgP (STMUK_3519); 4-alpha-glucanotransferase: malQ (STMUK_3499); glycogen debranching enzyme: glgX (STMUK_3522).
(2) D-Glucose 1-phosphate <=> D-Glucose 6-phosphate (R08639, EC 5.4.2.2). Catalysed by phosphoglucomutase: pgm.

Reaction sequence 82
(1) L-Proline <=> (S)-1-Pyrroline-5-carboxylate. L-Proline + Quinone <=> (S)-1-Pyrroline-5-carboxylate + Hydroquinone (R01253, EC 1.5.5.2). Catalysed by RHH-type transcriptional regulator, proline utilization regulon repressor / proline dehydrogenase / delta 1-pyrroline-5-carboxylate dehydrogenase: STMUK_1092.
(2) (S)-1-Pyrroline-5-carboxylate <=> L-Glutamate 5-semialdehyde. L-Glutamate 5-semialdehyde <=> (S)-1-Pyrroline-5-carboxylate + H2O (R03314). Non-enzymatic.
(3) L-Glutamate 5-semialdehyde <=> L-Glutamate. L-Glutamate 5-semialdehyde + NADP+ + H2O <=> L-Glutamate + NADPH + H+ (R13148, EC 1.2.1.88). Catalysed by RHH-type transcriptional regulator, proline utilization regulon repressor / proline dehydrogenase / delta 1-pyrroline-5-carboxylate dehydrogenase: STMUK_1092.

Reaction sequence 83
(1) GDP-mannose <=> GDP-4-dehydro-6-deoxy-D-mannose. GDP-mannose <=> GDP-4-dehydro-6-deoxy-D-mannose + H2O (R00888, EC 4.2.1.47). Catalysed by GDPmannose 4,6-dehydratase: gmd (STMUK_2139).
(2) GDP-4-dehydro-6-deoxy-D-mannose <=> GDP-L-fucose. GDP-L-fucose + NADP+ <=> GDP-4-dehydro-6-deoxy-D-mannose + NADPH + H+ (R05692, EC 1.1.1.271). Catalysed by GDP-L-fucose synthase: wcaG (STMUK_2138).

Reaction sequence 84
(1) UDP-N-acetyl-alpha-D-glucosamine <=> UDP-N-acetyl-D-mannosamine (R00420, EC 5.1.3.14). Catalysed by UDP-N-acetylglucosamine 2-epimerase (non-hydrolysing): wecB (STMUK_3906).
(2) UDP-N-acetyl-D-mannosamine <=> UDP-N-acetyl-D-mannosaminouronate. UDP-N-acetyl-D-mannosamine + 2 NAD+ + H2O <=> UDP-N-acetyl-D-mannosaminouronate + 2 NADH + 2 H+ (R03317, EC 1.1.1.336). Catalysed by UDP-N-acetyl-D-mannosaminuronic acid dehydrogenase: wecC (STMUK_3907).

Reaction sequence 85
(1) Uroporphyrinogen III <=> Precorrin 2. Reaction R03194 (cysG, hemX), as in step 6 of reaction sequence 23.
(2) Precorrin 2 <=> Sirohydrochlorin. Reaction R03947 (cysG), as in step 7 of reaction sequence 23.
(3) Sirohydrochlorin <=> Cobalt-sirohydrochlorin. Sirohydrochlorin + Cobalt ion <=> Cobalt-sirohydrochlorin + 2 H+ (R05807, EC 4.99.1.3). Catalysed by sirohydrochlorin cobaltochelatase: cbiK (STMUK_2055).
(4) Cobalt-sirohydrochlorin <=> Cobalt-factor III. Cobalt-sirohydrochlorin + S-Adenosyl-L-methionine <=> Cobalt-factor III + S-Adenosyl-L-homocysteine (R05808, EC 2.1.1.151). Catalysed by precorrin-2/cobalt-factor-2 C20-methyltransferase: cbiL (STMUK_2054).
(5) Cobalt-factor III <=> Cobalt-precorrin 4. S-Adenosyl-L-methionine + Cobalt-factor III + Reduced acceptor <=> S-Adenosyl-L-homocysteine + Cobalt-precorrin 4 + Acceptor (R11580, EC 2.1.1.272). Catalysed by precorrin-3B C17-methyltransferase / cobalt-factor III methyltransferase: cbiH (STMUK_2057).
(6) Cobalt-precorrin 4 <=> Cobalt-precorrin 5A. Cobalt-precorrin 4 + S-Adenosyl-L-methionine <=> Cobalt-precorrin 5A + S-Adenosyl-L-homocysteine (R05810, EC 2.1.1.271). Catalysed by precorrin-4/cobalt-precorrin-4 C11-methyltransferase: cbiF (STMUK_2059).
(7) Cobalt-precorrin 5A <=> Cobalt-precorrin 5B. Cobalt-precorrin 5A + H2O <=> Cobalt-precorrin 5B + Acetaldehyde (R07772, EC 3.7.1.12). Catalysed by cobalt-precorrin 5A hydrolase: cbiG (STMUK_2058).
(8) Cobalt-precorrin 5B <=> Cobalt-precorrin 6. Cobalt-precorrin 5B + S-Adenosyl-L-methionine <=> Cobalt-precorrin 6 + S-Adenosyl-L-homocysteine (R07773, EC 2.1.1.195). Catalysed by cobalt-precorrin-5B (C1)-methyltransferase: cbiD (STMUK_2062).
(9) Cobalt-precorrin 6 <=> Cobalt-dihydro-precorrin 6. Cobalt-precorrin 6 + NADH + H+ <=> Cobalt-dihydro-precorrin 6 + NAD+ (R05812, EC 1.3.1.106). Catalysed by precorrin-6A/cobalt-precorrin-6A reductase: cobK (STMUK_2056).
(10) Cobalt-dihydro-precorrin 6 <=> Cobalt-precorrin 7. Cobalt-dihydro-precorrin 6 + S-Adenosyl-L-methionine <=> Cobalt-precorrin 7 + S-Adenosyl-L-homocysteine + CO2 (R07774, EC 2.1.1.196). Catalysed by cobalt-precorrin-6B (C15)-methyltransferase: cbiT (STMUK_2060).
(11) Cobalt-precorrin 7 <=> Cobalt-precorrin 8. Cobalt-precorrin 7 + S-Adenosyl-L-methionine <=> Cobalt-precorrin 8 + S-Adenosyl-L-homocysteine (R07775, EC 2.1.1.289). Catalysed by cobalt-precorrin-7 (C5)-methyltransferase: cbiE (STMUK_2061).

The pathway described above: Metabolic pathways - Salmonella enterica subsp. enterica serovar Typhimurium UK-1
KEGG pathway sej01100
